One subsystem of AGORA2 Salmonella enterica subsp enterica serovar Enteritidis str CHS4, a genome-scale metabolic model of Salmonella enterica subsp enterica serovar Enteritidis str CHS4, version 2.01: 4 reactions and 4 genes.

1. NADH:hydroxylamine oxidoreductase
   H2O + NAD+ + Ammonium ⇌ 2 H+ + Hydroxylamine + NADH  (cytosol)
   Genes: WP_000458786.1 or SEEECHS4_RS25900

2. nitric oxide dioxygenase, EC 1.14.12.17
   NADH + 2 Nitric oxide + 2 O2 → H+ + NAD+ + 2 Nitrate  (cytosol)
   Genes: 984213.3.3114_88.peg

3. nitric oxide dioxygenase, EC 1.14.12.17
   NADPH + 2 Nitric oxide + 2 O2 → H+ + NADP+ + 2 Nitrate  (cytosol)
   Genes: 984213.3.3114_88.peg

4. Ureidoglycolate hydrolase, EC 3.5.3.19
   H2O + 2 H+ + (-)-Ureidoglycolate → CO2 + glyoxylate + 2 Ammonium  (cytosol)
   Genes: SEEECHS4_RS28840

Subsystem: Nitrogen metabolism